Path2Models BMID000000141794: Dioxin degradation
Organism: Halanaerobium sp. (strain sapolanicus)
2 reactions and 2 genes.
The model assigns no subsystems; reactions are grouped by the KEGG pathway of their KEGG reaction, so a group may be only a fragment of its pathway. Arrows are two-way because the pipeline did not curate directions.

reaction | equation | compartment | EC | gene rule | PMID
MNXR353_i: acetaldehyde:NAD+ oxidoreductase (CoA-acetylating) | H(+) + NADH(2-) + acetyl-CoA(4-) <=> CoA + acetaldehyde + NAD(+) | intracellular | 1.2.1.10 | Halsa_0175 or MetaCyc_GHYV_1009_MONOMER | -
MNXR59375_i: 4-Oxalocrotonate carboxy-lyase | H(+) + (3E)-2-oxohex-3-enedioate <=> CO(2) + 2-Hydroxy-2,4-pentadienoate | intracellular | 4.1.1.77 | - | -

Genes: Halsa_0175, MetaCyc_GHYV_1009_MONOMER